Murein Recycling in Anaerococcus tetradius ATCC 35098
Subsystem of EMBL GEMs Anaerococcus tetradius ATCC 35098, a genome-scale metabolic model of Anaerococcus tetradius ATCC 35098. It holds 11 reactions and 3 genes.
The model file names no subsystems; reactions are grouped by the subsystem or pathway that their identifiers have in BiGG, VMH, KEGG or MetaCyc, so a group may be only a fragment of its pathway.

1. L-alanyl-gamma-L-glutamate peptidase, EC 3.4.13.18
   L-alanine-L-glutamate + H2O -> L-Alanine + L-Glutamate  (cytosol)
   Genes: WP_004837486.1

2. Murein D,D-endopeptidase (murein4px4p) (periplasm)
   H2O + Two disacharide linked murein units, tetrapeptide corsslinked tetrapeptide (A2pm->D-ala) (middle of chain) -> Two linked disacharide tetrapeptide murein units (uncrosslinked, middle of chain)  (periplasm)

3. Murein lytic transglycosylase (murein4p4p) (periplasm)
   Two linked disacharide tetrapeptide murein units (uncrosslinked, middle of chain) -> 2 N-Acetyl-D-glucosamine(anhydrous)N-Acetylmuramyl-tetrapeptide  (periplasm)
   Genes: WP_004836484.1

4. N-Acetyl-D-glucosamine(anhydrous)N-Acetylmuramyl-tetrapeptide L,D-carboxypeptidase (periplasmic)
   N-Acetyl-D-glucosamine(anhydrous)N-Acetylmuramyl-tetrapeptide + H2O -> D-Alanine + N-Acetyl-D-glucosamine(anhydrous)N-Acetylmuramyl-tripeptide  (periplasm)

5. N-Acetyl-D-glucosamine(anhydrous)N-Acetylmuramyl-tripeptide amidase (periplasm)
   N-Acetyl-D-glucosamine(anhydrous)N-Acetylmuramyl-tripeptide + H2O -> L-alanine-D-glutamate-meso-2,6-diaminoheptanedioate + N-Acetyl-D-glucosamine(anhydrous)N-Acetylmuramic acid  (periplasm)

6. Tripeptide (LalaDgluMdap) transport via ABC system (periplasm)
   ATP [cytosol] + H2O [cytosol] + L-alanine-D-glutamate-meso-2,6-diaminoheptanedioate [periplasm] -> L-alanine-D-glutamate-meso-2,6-diaminoheptanedioate [cytosol] + ADP [cytosol] + H+ [cytosol] + Phosphate [cytosol]

7. UDP-N-acetylmuramate:L-alanyl-gamma-D-glutamyl-meso-diaminopimelate ligase
   L-alanine-D-glutamate-meso-2,6-diaminoheptanedioate + ATP + UDP-N-acetylmuramate -> ADP + H+ + Phosphate + UDP-N-acetylmuramoyl-L-alanyl-D-gamma-glutamyl-meso-2,6-diaminopimelate  (cytosol)

8. Murein L,D-endopeptidase (murein3px3p) (periplasm)
   H2O + Two disacharide linked murein units, tripeptide crosslinked tripeptide (A2pm->A2pm) (middle of chain) -> Two linked disacharide tripeptide murein units (uncrosslinked, middle of chain)  (periplasm)
   Genes: WP_004836593.1

9. Murein lytic transglycosylase (murein3p3p) (periplasm)
   Two linked disacharide tripeptide murein units (uncrosslinked, middle of chain) -> 2 N-Acetyl-D-glucosamine(anhydrous)N-Acetylmuramyl-tripeptide  (periplasm)
   Genes: WP_004836484.1

10. Murein L,D-endopeptidase (murein5px3p) (periplasm)
   H2O + Two disacharide linked murein units, pentapeptide corsslinked tripeptide (A2pm->A2pm) (middle of chain) -> Two linked disacharide pentapeptide and tripeptide murein units (uncrosslinked, middle of chain)  (periplasm)
   Genes: WP_004836593.1

11. Murein lytic transglycosylase (murein4p3p) (periplasm)
   Two linked disacharide tetrapeptide and tripeptide murein units (uncrosslinked, middle of chain) -> N-Acetyl-D-glucosamine(anhydrous)N-Acetylmuramyl-tripeptide + N-Acetyl-D-glucosamine(anhydrous)N-Acetylmuramyl-tetrapeptide  (periplasm)
   Genes: WP_004836484.1

Genes: WP_004837486.1, WP_004836593.1, WP_004836484.1